target_model_Cluster03_t1pks_t3pks_nrps (kaist-sbml/gem): Cofactor and Prosthetic Group Biosynthesis
Organism: an organism or community that the file does not name
194 reactions and 187 genes.

1. acyl-carrier protein synthase, EC 2.7.8.7
   CoA + apoprotein -> Adenosine 3',5'-bisphosphate + H+ + acyl carrier protein  (cytoplasm)
   Genes: SVEN_RS21945

2. acyl-carrier protein synthase (actinorhodin)
   CoA + apoprotein [acyl carrier protein] (ACT) -> acyl carrier protein (specific to actinorhodin PKS) + Adenosine 3',5'-bisphosphate + H+  (cytoplasm)
   Genes: SVEN_RS21945

3. acyl-carrier protein synthase (calcium-dependent antibiotics)
   CoA + apoprotein [acyl carrier protein] (CDA) -> Adenosine 3',5'-bisphosphate + H+ + acyl carrier protein (specific to CDA)  (cytoplasm)
   Genes: SVEN_RS30685 or SVEN_RS04425 or SVEN_RS31075

4. acyl-carrier protein synthase (redL)
   CoA + apoprotein [acyl carrier protein] (RED - redL) -> H+ + acyl carrier protein (specific to RED(redL)) + Adenosine 3',5'-bisphosphate  (cytoplasm)
   Genes: SVEN_RS21945

5. acyl-carrier protein synthase (redN)
   apoprotein [acyl carrier protein] (RED - redN) + CoA -> acyl carrier protein (specific to RED(redN)) + H+ + Adenosine 3',5'-bisphosphate  (cytoplasm)
   Genes: SVEN_RS21945

6. acyl-carrier protein synthase (redQ)
   apoprotein [acyl carrier protein] (RED - redQ) + CoA -> H+ + acyl carrier protein (specific to RED(redQ)) + Adenosine 3',5'-bisphosphate  (cytoplasm)
   Genes: SVEN_RS21945

7. 4-amino-4-deoxychorismate synthase, EC 2.6.1.85
   chorismate + L-Glutamine -> 4-amino-4-deoxychorismate + L-Glutamate  (cytoplasm)
   Genes: SVEN_RS30975 or SVEN_RS04455 or SVEN_RS17965

8. 4-aminobenzoate synthase, EC 4.1.3.38
   4-amino-4-deoxychorismate -> 4-Aminobenzoate + H+ + Pyruvate  (cytoplasm)

9. dihydropteroate synthase, EC 2.5.1.15
   4-Aminobenzoate + 6-hydroxymethyl-dihydropterin pyrophosphate -> Dihydropteroate + Diphosphate  (cytoplasm)
   Genes: SVEN_RS27675 or SVEN_RS16080

10. dihydrofolate synthase, EC 6.3.2.12, 6.3.2.17
   ATP + L-Glutamate + Dihydropteroate -> ADP + H+ + 7,8-Dihydrofolate + Phosphate  (cytoplasm)
   Genes: SVEN_RS11775

11. dihydrofolate reductase, EC 1.5.1.3
   H+ + NADPH + 7,8-Dihydrofolate <-> 5,6,7,8-Tetrahydrofolate + NADP+  (cytoplasm)

12. 1-deoxy-D-xylulose 5-phosphate synthase, EC 2.2.1.7
   Glyceraldehyde 3-phosphate + H+ + Pyruvate -> CO2 + 1-deoxy-D-xylulose 5-phosphate  (cytoplasm)
   Genes: SVEN_RS28890

13. 1-deoxy-D-xylulose reductoisomerase, EC 1.1.1.267
   NADPH + 1-deoxy-D-xylulose 5-phosphate + H+ -> NADP+ + 2-C-methyl-D-erythritol 4-phosphate  (cytoplasm)
   Genes: SVEN_RS26545

14. 2-C-methyl-D-erythritol 4-phosphate cytidylyltransferase, EC 2.7.7.60
   CTP + 2-C-methyl-D-erythritol 4-phosphate + H+ -> Diphosphate + 4-(cytidine 5'-diphospho)-2-C-methyl-D-erythritol  (cytoplasm)
   Genes: SVEN_RS19690

15. 4-(cytidine 5'-diphospho)-2-C-methyl-D-erythritol kinase, EC 2.7.1.148
   4-(cytidine 5'-diphospho)-2-C-methyl-D-erythritol + ATP -> ADP + H+ + 2-phospho-4-(cytidine 5'-diphospho)-2-C-methyl-D-erythritol  (cytoplasm)
   Genes: SVEN_RS14690

16. 2-C-methyl-D-erythritol 2,4-cyclodiphosphate synthase, EC 4.6.1.12
   2-phospho-4-(cytidine 5'-diphospho)-2-C-methyl-D-erythritol -> CMP + 2-C-methyl-D-erythritol 2,4-cyclodiphosphate  (cytoplasm)
   Genes: SVEN_RS19695

17. 2C-methyl-D-erythritol 2,4 cyclodiphosphate dehydratase
   NADH + 2-C-methyl-D-erythritol 2,4-cyclodiphosphate -> 1-hydroxy-2-methyl-2-(E)-butenyl 4-diphosphate + H2O + NAD+  (cytoplasm)
   Genes: SVEN_RS26555

18. 1-hydroxy-2-methyl-2-(E)-butenyl 4-diphosphate reductase (dmpp), EC 1.17.1.2
   NADH + H+ + 1-hydroxy-2-methyl-2-(E)-butenyl 4-diphosphate -> Dimethylallyl diphosphate + H2O + NAD+  (cytoplasm)
   Genes: SVEN_RS23445

19. dimethylallyltranstransferase, EC 2.5.1.1
   Dimethylallyl diphosphate + Isopentenyl diphosphate -> Geranyl diphosphate + Diphosphate  (cytoplasm)
   Genes: SVEN_RS00230 or SVEN_RS31955 or SVEN_RS24400

20. geranyltranstransferase, EC 2.5.1.10
   Geranyl diphosphate + Isopentenyl diphosphate -> Farnesyl diphosphate + Diphosphate  (cytoplasm)
   Genes: SVEN_RS00230 or SVEN_RS31955 or SVEN_RS24400

21. farnesyltranstransferase, EC 2.5.1.29
   Farnesyl diphosphate + Isopentenyl diphosphate -> Diphosphate + Geranylgeranyl diphosphate  (cytoplasm)
   Genes: SVEN_RS00230 or SVEN_RS31955 or SVEN_RS24400

22. geranylgeranyltranstransferase, EC 2.5.1.81
   Isopentenyl diphosphate + Geranylgeranyl diphosphate -> all-trans-Pentaprenyl diphosphate + Diphosphate  (cytoplasm)
   Genes: SVEN_RS21255

23. trans-pentaprenyltranstransferase
   all-trans-Pentaprenyl diphosphate + Isopentenyl diphosphate -> all-trans-Hexaprenyl diphosphate + Diphosphate  (cytoplasm)
   Genes: SVEN_RS21255

24. trans-hexaprenyltranstransferase, EC 2.5.1.-
   all-trans-Hexaprenyl diphosphate + Isopentenyl diphosphate -> all-trans-Heptaprenyl diphosphate + Diphosphate  (cytoplasm)
   Genes: SVEN_RS21255

25. trans-hexaprenyltranstransferase
   Isopentenyl diphosphate + all-trans-Heptaprenyl diphosphate -> all-trans-Octaprenyl diphosphate + Diphosphate  (cytoplasm)
   Genes: SVEN_RS21255

26. trans-octaprenyltranstransferase
   all-trans-Octaprenyl diphosphate + Isopentenyl diphosphate -> Diphosphate + all-trans-Nonaprenyl diphosphate  (cytoplasm)
   Genes: SVEN_RS21255

27. 1,4-dihydroxy-2-naphthoate nonaprenyltransferase
   H+ + 1,4-Dihydroxy-2-naphthoate + all-trans-Nonaprenyl diphosphate -> CO2 + Diphosphate + 2-Demethylmenaquinol 9  (cytoplasm)

28. S-adenosylmethione:2-demthylmenaquinole methyltransferase (menaquinone 9)
   S-Adenosyl-L-methionine + 2-Demethylmenaquinol 9 -> Menaquinol 9 + S-Adenosyl-L-homocysteine + H+  (cytoplasm)
   Genes: SVEN_RS21125

29. Heme O synthase, EC 2.5.1.-
   Protoheme + H2O + Farnesyl diphosphate -> Heme O + Diphosphate  (cytoplasm)
   Genes: SVEN_RS07670

30. Heme A synthase, EC 1.3
   Heme O + H2O -> 4 H+ + Heme A  (cytoplasm)
   Genes: SVEN_RS07655

31. Undecaprenyl diphosphate synthase, EC 2.5.1, 2.5.1.31, 2.5.1.
   Farnesyl diphosphate + 8 Isopentenyl diphosphate -> Undecaprenyl diphosphate + 8 Diphosphate  (cytoplasm)
   Genes: SVEN_RS11315 or SVEN_RS23305

32. isopentenyl-diphosphate D-isomerase, EC 5.3.3.2
   Isopentenyl diphosphate <-> Dimethylallyl diphosphate  (cytoplasm)
   Genes: SVEN_RS31885

33. 1-hydroxy-2-methyl-2-(E)-butenyl 4-diphosphate reductase (ipdp), EC 1.17.1.2
   1-hydroxy-2-methyl-2-(E)-butenyl 4-diphosphate + H+ + NADH -> NAD+ + Isopentenyl diphosphate + H2O  (cytoplasm)
   Genes: SVEN_RS23445

34. thiazole phosphate synthesis
   NADPH + IscS with bound sulfur + H+ + dehydroglycine + 1-deoxy-D-xylulose 5-phosphate + ATP -> IscS sulfur acceptor protein + NADP+ + CO2 + 4-Methyl-5-(2-phosphoethyl)-thiazole + AMP + 2 H2O + Diphosphate  (cytoplasm)
   Genes: SCO2108 and SVEN_RS08920 and SVEN_RS25580

35. thiamine-phosphate diphosphorylase, EC 2.5.1.3
   4-Methyl-5-(2-phosphoethyl)-thiazole + H+ + 2-Methyl-4-amino-5-hydroxymethylpyrimidine diphosphate -> Thiamin monophosphate + Diphosphate  (cytoplasm)
   Genes: SVEN_RS08660

36. thiamine-phosphate kinase, EC 2.7.4.16
   Thiamin monophosphate + ATP -> Thiamine diphosphate + ADP  (cytoplasm)
   Genes: SVEN_RS26085

37. ISC/NIF Cysteine desulfuration
   IscS sulfur acceptor protein + L-Cysteine -> L-Alanine + IscS with bound sulfur  (cytoplasm)
   Genes: SVEN_RS08920 or SVEN_RS25580

38. alanine transaminase
   Pyridoxal 5'-phosphate + L-Alanine -> Pyruvate + Pyridoxamine 5'-phosphate  (cytoplasm)
   Genes: SVEN_RS03510 or SVEN_RS24890 or SVEN_RS22395 or SVEN_RS25515

39. pyridoxamine 5'-phosphate oxidase, EC 1.4.3.5
   Pyridoxamine 5'-phosphate + O2 + H2O -> Ammonium + Pyridoxal 5'-phosphate + Hydrogen peroxide  (cytoplasm)
   Genes: SVEN_RS20855

40. D-alanine transaminase
   Pyridoxal 5'-phosphate + D-Alanine -> Pyridoxamine 5'-phosphate + Pyruvate  (cytoplasm)
   Genes: SVEN_RS03510 or SVEN_RS24890 or SVEN_RS22395 or SVEN_RS25515

41. 8-amino-7-oxononanoate synthase, EC 2.3.1.47
   Pimeloyl-[acyl-carrier protein] + L-Alanine -> acyl carrier protein + CO2 + 8-Amino-7-oxononanoate  (cytoplasm)
   Genes: SVEN_RS04080 or SVEN_RS01470

42. adenosylmethionine-8-amino-7-oxononanoate transaminase, EC 2.6.1.62
   S-Adenosyl-L-methionine + 8-Amino-7-oxononanoate <-> S-Adenosyl-4-methylthio-2-oxobutanoate + 7,8-Diaminononanoate  (cytoplasm)
   Genes: SVEN_RS26385 or SVEN_RS04090 or SVEN_RS16710

43. dethiobiotin synthase, EC 6.3.3.3
   7,8-Diaminononanoate + ATP + CO2 -> 3 H+ + Phosphate + ADP + Dethiobiotin  (cytoplasm)
   Genes: SVEN_RS04095

44. Biotin synthase
   S-Adenosyl-L-methionine + [2Fe-2S] iron-sulfur cluster + Dethiobiotin -> L-Methionine + 5'-Deoxyadenosine + H+ + [2Fe-1S] desulfurated iron-sulfur cluster + Biotin  (cytoplasm)
   Genes: SVEN_RS04085

45. SUF [2Fe-2S] regeneration
   SufSE with bound sulfur + ATP + SufBCD scaffold complex + [2Fe-1S] desulfurated iron-sulfur cluster + H2O -> SufSE sulfur acceptor complex + SufBCD with bound [2Fe-2S] cluster + Phosphate + 5 H+ + ADP  (cytoplasm)
   Genes: SVEN_RS08865 and SVEN_RS07615 and SVEN_RS07620 and SVEN_RS07630 and SVEN_RS07635

46. SUF [2Fe-2S] Synthesis II
   ATP + 2 SufSE with bound sulfur + H2O + FADH2 + 2 Fe2+ + SufBCD with bound [2Fe-2S] cluster -> 2 SufSE sulfur acceptor complex + SufBCD with two bound [2Fe-2S] clusters + 7 H+ + FAD + ADP + Phosphate  (cytoplasm)
   Genes: SVEN_RS08865 and SVEN_RS07615 and SVEN_RS07620 and SVEN_RS07630 and SVEN_RS07635

47. SUF [4Fe-4S] Reduction
   FADH2 + 2 H+ + SufBCD with two bound [2Fe-2S] clusters -> SufBCD with bound [4Fe-4S] cluster + FAD  (cytoplasm)
   Genes: SVEN_RS07620 and SVEN_RS07630 and SVEN_RS07635

48. SUF [4Fe-4S] Transfer
   SufBCD with bound [4Fe-4S] cluster + 4 H+ -> [4Fe-4S] iron-sulfur cluster + SufBCD scaffold complex  (cytoplasm)
   Genes: SVEN_RS07620 and SVEN_RS07630 and SVEN_RS07635

49. Lipoate synthase
   [4Fe-4S] iron-sulfur cluster + octanoate (protein bound) + 2 S-Adenosyl-L-methionine + NAD+ -> lipoate (protein bound) + 2 L-Methionine + 2 5'-Deoxyadenosine + NADH + [2Fe-2S] iron-sulfur cluster + 2 Fe2+  (cytoplasm)
   Genes: SVEN_RS09135

50. 5'-deoxyadenosine nuclosidase
   H2O + 5'-Deoxyadenosine -> Adenine + 5'-deoxyribose  (cytoplasm)

51. Ferrochelatase, EC 4.99.1.1
   Fe2+ + Protoporphyrin -> 2 H+ + Protoheme  (cytoplasm)
   Genes: SVEN_RS27465

52. SUF [2Fe-2S] Synthesis
   ATP + 2 SufSE with bound sulfur + SufBCD scaffold complex + H2O + FADH2 + 2 Fe2+ -> 2 SufSE sulfur acceptor complex + ADP + 7 H+ + Phosphate + FAD + SufBCD with bound [2Fe-2S] cluster  (cytoplasm)
   Genes: SVEN_RS08865 and SVEN_RS07615 and SVEN_RS07620 and SVEN_RS07630 and SVEN_RS07635

53. SUF [2Fe-2S] Transfer
   4 H+ + SufBCD with bound [2Fe-2S] cluster -> [2Fe-2S] iron-sulfur cluster + SufBCD scaffold complex  (cytoplasm)
   Genes: SVEN_RS07620 and SVEN_RS07630 and SVEN_RS07635

54. SUF Cysteine desulfuration
   L-Cysteine + SufSE sulfur acceptor complex -> SufSE with bound sulfur + L-Alanine  (cytoplasm)
   Genes: SVEN_RS08865 or SVEN_RS07615

55. sirohydrochlorin ferrochelatase, EC 4.99.1.4
   Fe2+ + sirohydrochlorin -> 3 H+ + Siroheme  (cytoplasm)
   Genes: SVEN_RS05630

56. biotin-[acetyl-CoA-carboxylase] ligase, EC 6.2.1.11, 6.3.4.10, 6.3.4.11
   ATP + H+ + Biotin -> Diphosphate + Biotinyl-5'-AMP  (cytoplasm)
   Genes: SVEN_RS22835

57. MoaD sulfuration (nadh, assumed)
   IscS with bound sulfur + NADH + MoaD Protein with bound AMP -> IscS sulfur acceptor protein + NAD+ + AMP + MoaD Protein with thiocarboxylate  (cytoplasm)
   Genes: SVEN_RS24090 and SVEN_RS08920 and SVEN_RS25580

58. molybdopterin synthase
   Cu2+ + cyclic pyranopterin monophosphate + 2 MoaD Protein with thiocarboxylate -> 5 H+ + 2 MoaD Protein with carboxylate + molybdopterin  (cytoplasm)
   Genes: SVEN_RS24090

59. molybdopterin synthase sulfurylase
   ATP + MoaD Protein with carboxylate + H+ -> MoaD Protein with bound AMP + Diphosphate  (cytoplasm)
   Genes: SVEN_RS23965

60. molybdopterin adenylyltransferase, EC 2.7.7.75
   ATP + H+ + molybdopterin -> adenylated molybdopterin + Diphosphate  (cytoplasm)
   Genes: SVEN_RS14960

61. bis-molybdenum cofactor synthase
   molybdenum cofactor + adenylated molybdopterin -> AMP + Cu2+ + bis-molybdenum cofactor  (cytoplasm)
   Genes: SVEN_RS14970

62. bis-molybdopterin guanine dinucleotide synthase (single GDP)
   bis-molybdenum cofactor + GTP + H+ -> bis-molybdopterin mono-guanine dinucleotide + Diphosphate  (cytoplasm)
   Genes: SVEN_RS17800

63. bis-molybdopterin guanine dinucleotide synthase
   GTP + bis-molybdopterin mono-guanine dinucleotide + H+ -> bis-molybdopterin guanine dinucleotide + Diphosphate  (cytoplasm)
   Genes: SVEN_RS17800

64. tungsten bispterin cofactor synthase
   adenylated molybdopterin + tungsten binding cofactor -> AMP + tungsten bispterin cofactor + Cu2+  (cytoplasm)
   Genes: SVEN_RS14970

65. tungsten bispterin guanine dinucleotide synthase (single GDP)
   H+ + GTP + tungsten bispterin cofactor -> tungsten bispterin cofactor mono-guanine dinucleotide + Diphosphate  (cytoplasm)
   Genes: SVEN_RS17800

66. tungsten bispterin guanine dinucleotide synthase
   GTP + tungsten bispterin cofactor mono-guanine dinucleotide + H+ -> tungsten bispterin cofactor guanine dinucleotide + Diphosphate  (cytoplasm)
   Genes: SVEN_RS17800

67. molybdenum cofactor synthase
   2 H+ + Molybdate + adenylated molybdopterin -> Cu2+ + molybdenum cofactor + AMP + H2O  (cytoplasm)
   Genes: SVEN_RS14970

68. molybdopterin guanine dinucleotide synthase
   molybdenum cofactor + H+ + GTP -> molybdopterin guanine dinucleotide + Diphosphate  (cytoplasm)
   Genes: SVEN_RS17800

69. tungsten pterin cofactor synthase
   2 H+ + tungstate + adenylated molybdopterin -> Cu2+ + tungsten binding cofactor + AMP + H2O  (cytoplasm)
   Genes: SVEN_RS14970

70. Glutamyl-tRNA synthetase, EC 6.1.1, 6.1.1.17, 6.1.1.24
   ATP + L-Glutamate + tRNA (Glu) -> AMP + Diphosphate + L-Glutamyl-tRNA(Glu)  (cytoplasm)
   Genes: SVEN_RS27020 or SVEN_RS25990

71. glutamyl-tRNA reductase, EC 1.2.1.70
   NADPH + H+ + L-Glutamyl-tRNA(Glu) -> NADP+ + tRNA (Glu) + L-Glutamate 1-semialdehyde  (cytoplasm)
   Genes: SVEN_RS27075 or SVEN_RS15725

72. glutamate-1-semialdehyde aminotransferase, EC 5.4.3.8
   L-Glutamate 1-semialdehyde <-> 5-Amino-4-oxopentanoate  (cytoplasm)
   Genes: SVEN_RS33555 or SVEN_RS35550 or SVEN_RS27085 or SVEN_RS15555

73. porphobilinogen synthase, EC 4.2.1.24
   2 5-Amino-4-oxopentanoate -> H+ + 2 H2O + Porphobilinogen  (cytoplasm)
   Genes: SVEN_RS27070 or SVEN_RS15710

74. hydroxymethylbilane synthase, EC 2.5.1.61, 4.3.1.8
   4 Porphobilinogen + H2O -> 4 Ammonium + Hydroxymethylbilane  (cytoplasm)
   Genes: SVEN_RS15720

75. uroporphyrinogen-III synthase, EC 4.2.1.75
   Hydroxymethylbilane -> Uroporphyrinogen III + H2O  (cytoplasm)
   Genes: SVEN_RS15715

76. uroporphyrinogen methyltransferase, EC 2.1.1.107
   Uroporphyrinogen III + 2 S-Adenosyl-L-methionine -> 2 S-Adenosyl-L-homocysteine + H+ + dihydrosirohydrochlorin  (cytoplasm)
   Genes: SVEN_RS05630

77. precorrin-2 C20-methyltransferase, EC 2.1.1.130
   S-Adenosyl-L-methionine + dihydrosirohydrochlorin -> S-Adenosyl-L-homocysteine + Precorrin 3A + H+  (cytoplasm)
   Genes: SCO1853

78. precorrin-3B synthase
   Precorrin 3A + H+ + 0.5 O2 -> Precorrin 3B  (cytoplasm)

79. precorrin-3B C17-methyltransferase, EC 2.1.1.131
   Precorrin 3B + S-Adenosyl-L-methionine -> S-Adenosyl-L-homocysteine + 3 H+ + Precorrin 4  (cytoplasm)
   Genes: SVEN_RS17405

80. precorrin-4 C11-methyltransferase, EC 2.1.1.133
   Precorrin 4 + S-Adenosyl-L-methionine -> Precorrin 5 + H+ + S-Adenosyl-L-homocysteine  (cytoplasm)
   Genes: SVEN_RS17440

81. precorrin-6A synthase
   Precorrin 5 + H2O + S-Adenosyl-L-methionine -> Precorrin 6A + S-Adenosyl-L-homocysteine + H+ + Acetate  (cytoplasm)
   Genes: SVEN_RS27620

82. precorrin-6A reductase, EC 1.3.1.54
   Precorrin 6A + H+ + NADPH -> Precorrin 6B + NADP+  (cytoplasm)
   Genes: SVEN_RS17415

83. precorrin-6Y C5,15-methyltransferase (decarboxylating), EC 2.1.1.132
   Precorrin 6B + 2 S-Adenosyl-L-methionine -> 2 S-Adenosyl-L-homocysteine + 2 H+ + CO2 + Precorrin 8  (cytoplasm)
   Genes: SVEN_RS05640

84. precorrin-8X methylmutase, EC 5.4.99.61
   H+ + Precorrin 8 -> Hydrogenobyrinate  (cytoplasm)
   Genes: SVEN_RS17400

85. hydrogenobyrinic acid a,c-diamide synthase (glutamine-hydrolysing)
   2 ATP + Hydrogenobyrinate + H2O + 2 L-Glutamine -> 2 ADP + 2 H+ + Diphosphate + 2 L-Glutamate + Hydrogenobyrinate a,c diamide  (cytoplasm)
   Genes: SVEN_RS07350

86. O-Phospho-4-hydroxy-L-threonine:2-oxoglutarate aminotransferase, EC 2.6.1.52
   L-Glutamate + 2-Oxo-3-hydroxy-4-phosphobutanoate <-> 2-Oxoglutarate + O-Phospho-4-hydroxy-L-threonine  (cytoplasm)
   Genes: SVEN_RS20645

87. 4-Hydroxy-L-threonine synthase, EC 4.2.3, 4.2.3.1
   O-Phospho-4-hydroxy-L-threonine + H2O -> 4-Hydroxy-L-threonine + Phosphate  (cytoplasm)
   Genes: SVEN_RS23535 or SVEN_RS24845 or SVEN_RS20070

88. cobaltochelatase, EC 6.6.1.2
   ATP + Co2+ + Hydrogenobyrinate a,c diamide + H2O -> Cob(II)yrinate a,c diamide + 2 H+ + Phosphate + ADP  (cytoplasm)
   Genes: SVEN_RS17390

89. cob(II)yrinic acid a,c-diamide reductase
   2 Cob(II)yrinate a,c diamide + NADH -> H+ + NAD+ + 2 Cob(I)yrinate a,c diamide  (cytoplasm)

90. cob(I)yrinic acid a,c-diamide adenosyltransferase, EC 2.5.1.17
   ATP + H+ + Cob(I)yrinate a,c diamide -> Adenosyl cobyrinate diamide + Inorganic triphosphate  (cytoplasm)
   Genes: SVEN_RS07345

91. adenosylcobyric acid synthase (glutamine-hydrolysing), EC 6.3.5.10
   Adenosyl cobyrinate diamide + 4 ATP + 4 H2O + 4 L-Glutamine -> 4 ADP + 4 H+ + 4 Phosphate + adenosyl-cobyric acid + 4 L-Glutamate  (cytoplasm)
   Genes: SVEN_RS07335

92. adenosylcobinamide-phosphate synthase, EC 6.3.1.10
   ATP + 1-Aminopropan-2-ol + adenosyl-cobyric acid -> ADP + H+ + Phosphate + Adenosyl cobinamide  (cytoplasm)
   Genes: SVEN_RS07330

93. Adenosyl cobinamide kinase, EC 2.7.1.156
   Adenosyl cobinamide + ATP -> Adenosyl cobinamide phosphate + H+ + ADP  (cytoplasm)
   Genes: SVEN_RS08995

94. Adenosyl cobinamide phosphate guanyltransferase, EC 2.7.7.62
   Adenosyl cobinamide phosphate + GTP + H+ -> Adenosine-GDP-cobinamide + Diphosphate  (cytoplasm)
   Genes: SVEN_RS08995

95. Adenosylcobalamin 5'-phosphate synthase, EC 2.7.8.26
   Adenosine-GDP-cobinamide + N1-(alpha-D-ribosyl)-5,6-dimethylbenzimidazole -> Adenosylcobalamin + H+ + GMP  (cytoplasm)
   Genes: SVEN_RS09020

96. Cobinamide adenyltransferase, EC 2.5.1.17
   ATP + H+ + Cobinamide <-> Inorganic triphosphate + Adenosyl cobinamide  (cytoplasm)
   Genes: SVEN_RS07345

97. adenosylcobinamide-phosphate synthase, EC 6.3.1.10
   ATP + D-1-Aminopropan-2-ol O-phosphate + adenosyl-cobyric acid -> ADP + H+ + Phosphate + Adenosyl cobinamide phosphate  (cytoplasm)
   Genes: SVEN_RS07330

98. sirohydrochlorin cobaltochelatase, EC 4.99.1.3
   Co2+ + dihydrosirohydrochlorin -> cobalt-precorrin 2 + 3 H+  (cytoplasm)
   Genes: SVEN_RS29330

99. sirohydrochlorin dehydrogenase (NAD), EC 1.3.1.76
   NAD+ + dihydrosirohydrochlorin -> sirohydrochlorin + NADH + H+  (cytoplasm)
   Genes: SVEN_RS05630

100. uroporphyrinogen decarboxylase (uroporphyrinogen III), EC 4.1.1.37
   4 H+ + Uroporphyrinogen III -> Coproporphyrinogen III + 4 CO2  (cytoplasm)
   Genes: SVEN_RS28930

101. Oxygen Independent coproporphyrinogen-III oxidase, EC 1.3.98.3, 1.3.99.22
   2 S-Adenosyl-L-methionine + Coproporphyrinogen III -> 2 L-Methionine + 2 CO2 + 2 5'-Deoxyadenosine + Protoporphyrinogen IX  (cytoplasm)
   Genes: SVEN_RS11500

102. protoporphyrinogen oxidase (aerobic), EC 1.3.3.4
   Protoporphyrinogen IX + 1.5 O2 -> 3 H2O + Protoporphyrin  (cytoplasm)
   Genes: SVEN_RS28945

103. 4-amino-5-hydroxymethyl-2-methylpyrimidine synthetase
   2 H+ + 5-amino-1-(5-phospho-D-ribosyl)imidazole -> 4-Amino-5-hydroxymethyl-2-methylpyrimidine + Glycolaldehyde + Phosphate  (cytoplasm)
   Genes: SVEN_RS18315

104. hydroxymethylpyrimidine kinase (ATP), EC 2.7.1.49
   ATP + 4-Amino-5-hydroxymethyl-2-methylpyrimidine -> ADP + 4-Amino-2-methyl-5-phosphomethylpyrimidine + H+  (cytoplasm)
   Genes: SVEN_RS26090

105. phosphomethylpyrimidine kinase, EC 2.7.4.7
   4-Amino-2-methyl-5-phosphomethylpyrimidine + ATP -> 2-Methyl-4-amino-5-hydroxymethylpyrimidine diphosphate + ADP  (cytoplasm)
   Genes: SVEN_RS26090

106. hydroxymethylpyrimidine kinase (CTP)
   4-Amino-5-hydroxymethyl-2-methylpyrimidine + CTP -> CDP + H+ + 4-Amino-2-methyl-5-phosphomethylpyrimidine  (cytoplasm)
   Genes: SVEN_RS26090

107. hydroxymethylpyrimidine kinase (UTP)
   UTP + 4-Amino-5-hydroxymethyl-2-methylpyrimidine -> UDP + 4-Amino-2-methyl-5-phosphomethylpyrimidine + H+  (cytoplasm)
   Genes: SVEN_RS26090

108. hydroxymethylpyrimidine kinase (GTP)
   4-Amino-5-hydroxymethyl-2-methylpyrimidine + GTP -> GDP + 4-Amino-2-methyl-5-phosphomethylpyrimidine + H+  (cytoplasm)
   Genes: SVEN_RS26090

109. dihydroneopterin aldolase reversible, EC 4.1.2.25
   Dihydroneopterin <-> 6-hydroxymethyl dihydropterin + Glycolaldehyde  (cytoplasm)
   Genes: SVEN_RS16090

110. 6-hydroxymethyl-dihydropterin pyrophosphokinase, EC 2.7.6.3
   6-hydroxymethyl dihydropterin + ATP -> AMP + 6-hydroxymethyl-dihydropterin pyrophosphate + H+  (cytoplasm)
   Genes: SVEN_RS16095

111. aspartate 1-decarboxylase, EC 4.1.1.11, 4.1.1.15
   L-Aspartate + H+ -> beta-Alanine + CO2  (cytoplasm)
   Genes: SVEN_RS33690 and SVEN_RS16160

112. pantothenate synthase, EC 6.3.2.1
   ATP + beta-Alanine + (R)-Pantoate -> (R)-Pantothenate + H+ + AMP + Diphosphate  (cytoplasm)
   Genes: SVEN_RS15995

113. pantothenate kinase, EC 2.7.1.33
   ATP + (R)-Pantothenate -> ADP + D-4'-Phosphopantothenate + H+  (cytoplasm)
   Genes: SVEN_RS15980

114. phosphopantothenate-cysteine ligase, EC 6.3.2.5
   L-Cysteine + D-4'-Phosphopantothenate + CTP -> CMP + N-((R)-4-Phosphopantothenoyl)-L-cysteine + H+ + Diphosphate  (cytoplasm)
   Genes: SVEN_RS05235

115. phosphopantothenoylcysteine decarboxylase, EC 4.1.1.36
   N-((R)-4-Phosphopantothenoyl)-L-cysteine + H+ -> Pantetheine 4'-phosphate + CO2  (cytoplasm)
   Genes: SVEN_RS05235

116. pantetheine-phosphate adenylyltransferase, EC 2.7.7.3
   ATP + H+ + Pantetheine 4'-phosphate -> Diphosphate + Dephospho-CoA  (cytoplasm)
   Genes: SVEN_RS26115

117. dephospho-CoA kinase, EC 2.7.1.24
   Dephospho-CoA + ATP -> H+ + ADP + CoA  (cytoplasm)
   Genes: SVEN_RS07965

118. L-aspartate oxidase, EC 1.5.99
   L-Aspartate + Fumarate -> H+ + Succinate + Iminoaspartate  (cytoplasm)
   Genes: SVEN_RS15990 or SVEN_RS22500 or SVEN_RS23600

119. quinolinate synthase, EC 2.5.1.72
   Iminoaspartate + Dihydroxyacetone phosphate -> 2 H2O + Phosphate + Quinolinate  (cytoplasm)
   Genes: SVEN_RS08945

120. nicotinate-nucleotide diphosphorylase (carboxylating), EC 2.4.2.19
   5-Phospho-alpha-D-ribose 1-diphosphate + Quinolinate + 2 H+ -> CO2 + Diphosphate + Nicotinate D-ribonucleotide  (cytoplasm)
   Genes: SVEN_RS15985

121. Nicotinate-nucleotide dimethylbenzimidazole phosphoribosyltransferase, EC 2.4.2.21
   5,6-Dimethylbenzimidazole + Nicotinate D-ribonucleotide -> Nicotinate + N1-(5-Phospho-alpha-D-ribosyl)-5,6-dimethylbenzimidazole + H+  (cytoplasm)
   Genes: SVEN_RS09000 or SVEN_RS05635

122. alpha-ribazole 5-phosphate phosphatase, EC 3.1.3.73
   H2O + N1-(5-Phospho-alpha-D-ribosyl)-5,6-dimethylbenzimidazole -> Phosphate + N1-(alpha-D-ribosyl)-5,6-dimethylbenzimidazole  (cytoplasm)

123. nicotinic acid mononucleotide pyrophosphorylase, EC 6.3.4.21
   5-Phospho-alpha-D-ribose 1-diphosphate + Nicotinate + H2O + ATP -> ADP + Phosphate + Diphosphate + Nicotinate D-ribonucleotide  (cytoplasm)
   Genes: SVEN_RS00420 or SVEN_RS13175

124. L-aspartate oxidase, EC 1.4.3.16
   O2 + L-Aspartate -> Iminoaspartate + H+ + Hydrogen peroxide  (cytoplasm)
   Genes: SVEN_RS15990 or SVEN_RS22500 or SVEN_RS23600

125. chorismate futalosine-lyase
   Phosphoenolpyruvate + Inosine + H+ + chorismate -> Phosphate + Pyruvate + CO2 + H2O + futalosine  (cytoplasm)
   Genes: SVEN_RS21110

126. futalosine hydrolase
   futalosine + H2O -> Hypoxanthine + de-Hypoxanthine futalosine  (cytoplasm)
   Genes: SVEN_RS20535

127. de-hypoxanthine futalosine synthase
   de-Hypoxanthine futalosine + NAD+ -> Cyclic de-hypoxanthine futalosine + NADH + H+  (cytoplasm)
   Genes: SVEN_RS15255 or SVEN_RS15450 or SVEN_RS21115

128. 1,4-dihydroxy-6-naphthoate synthase
   Cyclic de-hypoxanthine futalosine -> 1,4-Dihydroxy-6-naphthoate + D-Glyceraldehyde  (cytoplasm)
   Genes: SVEN_RS20530

129. 1,4-dihydroxynaphthoate isomerization (hypothetical reaction)
   1,4-Dihydroxy-6-naphthoate -> 1,4-Dihydroxy-2-naphthoate  (cytoplasm)

130. cobalt-precorrin-3B C17-methyltransferase, EC 2.1.1.131
   cobalt-precorrin 3 + S-Adenosyl-L-methionine -> S-Adenosyl-L-homocysteine + cobalt-precorrin 4  (cytoplasm)
   Genes: SVEN_RS17405

131. cobalt-precorrin-4 C11-methyltransferase, EC 2.1.1.133
   cobalt-precorrin 4 + S-Adenosyl-L-methionine -> cobalt-precorrin 5 + S-Adenosyl-L-homocysteine + H+  (cytoplasm)
   Genes: SVEN_RS17440

132. cobalt-precorrin-5 C1-methyltransferase, EC 2.1.1.-
   cobalt-precorrin 5 + S-Adenosyl-L-methionine + H2O -> Acetaldehyde + H+ + cobalt-precorrin 6 + S-Adenosyl-L-homocysteine  (cytoplasm)
   Genes: SVEN_RS17405

133. cobalt-precorrin-6A reductase, EC 1.3.1.54
   cobalt-precorrin 6 + H+ + NADPH -> cobalt-dihydro-precorrin 6 + NADP+  (cytoplasm)
   Genes: SVEN_RS17415

134. cobalt-precorrin-8X methylmutase, EC 5.4.99.60
   cobalt-precorrin 8 <-> Cobyrinic acid  (cytoplasm)
   Genes: SVEN_RS17400

135. Cob(II)yrinate a,c-diamide synthase (glutamine-hydrolysing)
   Cobyrinic acid + 2 L-Glutamine + H2O + 2 ATP -> 2 ADP + Cob(II)yrinate a,c diamide + H+ + 2 L-Glutamate + Diphosphate  (cytoplasm)
   Genes: SVEN_RS07350

136. cyclic pyranopterin monophosphate synthase, EC 4.1.99.18
   GTP + H2O -> cyclic pyranopterin monophosphate + Diphosphate  (cytoplasm)
   Genes: SVEN_RS07155 and SVEN_RS14965

137. 3,4-Dihydroxy-2-butanone-4-phosphate synthase, EC 4.1.99.12
   D-Ribulose 5-phosphate -> H+ + 3,4-dihydroxy-2-butanone 4-phosphate + Formate  (cytoplasm)
   Genes: SVEN_RS05045

138. riboflavin synthase, EC 2.5.1.78, 2.5.1.9
   4-(1-D-Ribitylamino)-5-aminouracil + 3,4-dihydroxy-2-butanone 4-phosphate -> Phosphate + 2 H2O + 6,7-Dimethyl-8-(1-D-ribityl)lumazine  (cytoplasm)
   Genes: SVEN_RS05040

139. riboflavin synthase, EC 2.5.1.9
   2 6,7-Dimethyl-8-(1-D-ribityl)lumazine -> Riboflavin + 4-(1-D-Ribitylamino)-5-aminouracil  (cytoplasm)
   Genes: SVEN_RS05055

140. flavin reductase, EC 1.5.1.30, 1.5.1.41
   H+ + Riboflavin + NADPH -> NADP+ + Reduced riboflavin  (cytoplasm)
   Genes: SVEN_RS29375

141. riboflavin kinase, EC 2.7.1.26
   ATP + Riboflavin -> H+ + ADP + FMN  (cytoplasm)
   Genes: SVEN_RS26630

142. FMN adenylyltransferase, EC 2.7.7.2
   ATP + H+ + FMN -> FAD + Diphosphate  (cytoplasm)
   Genes: SVEN_RS26630

143. FMN reductase, EC 1.5.1.-, 1.5.1.36, 1.5.1.39
   H+ + FMN + NADH -> Reduced FMN + NAD+  (cytoplasm)
   Genes: SVEN_RS17455

144. 5,6-dimethylbenzimidazole synthase
   Reduced FMN + O2 -> D-Erythrose 4-phosphate + 5,6-Dimethylbenzimidazole + Dialuric acid  (cytoplasm)

145. Erythrose 4-phosphate dehydrogenase, EC 1.2.1.72
   D-Erythrose 4-phosphate + H2O + NAD+ <-> NADH + 2 H+ + 4-Phospho-D-erythronate  (cytoplasm)
   Genes: SVEN_RS36365 or SVEN_RS07740 or SVEN_RS02190 or SVEN_RS36365 or SVEN_RS07740 or SVEN_RS02190

146. FMN reductase, EC 1.5.1.-, 1.5.1.38, 1.5.1.39
   NADPH + H+ + FMN -> Reduced FMN + NADP+  (cytoplasm)
   Genes: SVEN_RS17455

147. Deaminido NAD diphosphatase, EC 3.6.1.22, 3.6.1.9
   Deamino-NAD+ + H2O -> AMP + 2 H+ + Nicotinate D-ribonucleotide  (cytoplasm)
   Genes: SVEN_RS24010

148. 1-Deoxy-D-xylulose kinase, EC 2.7.1
   ATP + 1-deoxy-D-xylulose -> ADP + H+ + 1-deoxy-D-xylulose 5-phosphate  (cytoplasm)
   Genes: SVEN_RS32980 or SVEN_RS11075

149. FAD reductase, EC 1.5.1.30, 1.5.1.45
   FAD + H+ + NADPH -> FADH2 + NADP+  (cytoplasm)
   Genes: SVEN_RS29375

150. GDP diphosphokinase, EC 2.7.6.5
   GDP + ATP -> Guanosine 3',5'-bis(diphosphate) + H+ + AMP  (cytoplasm)
   Genes: SVEN_RS27150 or SVEN_RS05415

151. guanosine-3',5'-bis(diphosphate) 3'-diphosphatase, EC 3.1.7.2
   Guanosine 3',5'-bis(diphosphate) + H2O -> GDP + Diphosphate  (cytoplasm)
   Genes: SVEN_RS27150 or SVEN_RS05415

152. glutathione hydralase
   Reduced glutathione + H2O -> L-Glutamate + Cys-Gly  (cytoplasm)
   Genes: SVEN_RS30535 or SCO6444

153. GTP cyclohydrolase I, EC 3.5.4.16
   GTP + H2O -> H+ + Formate + 2-Amino-4-hydroxy-6-(erythro-1,2,3-trihydroxypropyl)dihydropteridine triphosphate  (cytoplasm)
   Genes: SVEN_RS28285 or SVEN_RS16105

154. alkaline phosphatase (Dihydroneopterin), EC 3.1.3.1
   2-Amino-4-hydroxy-6-(erythro-1,2,3-trihydroxypropyl)dihydropteridine triphosphate + 3 H2O -> 3 Phosphate + 2 H+ + Dihydroneopterin  (cytoplasm)
   Genes: SVEN_RS08450 or SVEN_RS09660 or SVEN_RS08450 or SVEN_RS09660

155. Dihydroneopterin epimerase
   Dihydroneopterin <-> Dihydromonapterin  (cytoplasm)
   Genes: SVEN_RS16090

156. GTP cyclohydrolase II (25drapp), EC 3.5.4.25
   GTP + 3 H2O -> 2 H+ + Diphosphate + Formate + 2,5-Diamino-6-(ribosylamino)-4-(3H)-pyrimidinone 5'-phosphate  (cytoplasm)
   Genes: SVEN_RS05045

157. diaminohydroxyphosphoribosylaminopryrimidine deaminase (25drapp), EC 3.5.4.26
   H+ + 2,5-Diamino-6-(ribosylamino)-4-(3H)-pyrimidinone 5'-phosphate + H2O -> Ammonium + 5-Amino-6-(5'-phosphoribosylamino)uracil  (cytoplasm)
   Genes: SVEN_RS05060

158. 5-amino-6-(5-phosphoribosylamino)uracil reductase, EC 1.1.1.193
   5-Amino-6-(5'-phosphoribosylamino)uracil + NADPH + H+ -> 5-Amino-6-(5'-phosphoribitylamino)uracil + NADP+  (cytoplasm)
   Genes: SVEN_RS05060 or SCO4106

159. pyrimidine phosphatase, EC 3.1.3.-, 3.1.3.104
   5-Amino-6-(5'-phosphoribitylamino)uracil + H2O -> 4-(1-D-Ribitylamino)-5-aminouracil + Phosphate  (cytoplasm)

160. GTP cyclohydrolase III (2a5farapp)
   2 H2O + GTP -> H+ + Diphosphate + 2-Amino-5-formylamino-6-(5-phospho-D-ribosylamino)pyrimidin-4(3H)-one  (cytoplasm)
   Genes: SVEN_RS05045

161. GTP diphosphokinase, EC 2.7.6.5
   ATP + GTP -> Guanosine 3'-diphosphate 5'-triphosphate + H+ + AMP  (cytoplasm)
   Genes: SVEN_RS27150 or SVEN_RS05415

162. guanosine 3'-diphosphate 5'-triphosphate 3'-diphosphatase, EC 3.1.7.2
   H2O + Guanosine 3'-diphosphate 5'-triphosphate -> Diphosphate + GTP  (cytoplasm)
   Genes: SVEN_RS27150 or SVEN_RS05415

163. guanosine-5'-triphosphate,3'-diphosphate diphosphatase, EC 3.6.1.11, 3.6.1.40
   Guanosine 3'-diphosphate 5'-triphosphate + H2O -> Phosphate + Guanosine 3',5'-bis(diphosphate) + H+  (cytoplasm)
   Genes: SVEN_RS14315

164. 1L-myo-inositol 2-Acetamido-2-deoxy-D-glucopyranoside synthesis (UDP-GlcNAc)
   1L-myo-Inositol 1-phosphate + UDP-N-acetyl-D-glucosamine + H2O -> UDP + Phosphate + 1D-myo-inositol 2-Acetamido-2-deoxy-D-glucopyranoside + H+  (cytoplasm)
   Genes: SVEN_RS20385 or SVEN_RS19615

165. 1L-myo-inositol 2-Acetamido-2-deoxy-D-glucopyranoside deacetylase
   1D-myo-inositol 2-Acetamido-2-deoxy-D-glucopyranoside + H2O -> 1D-myo-inositol 2-deoxy-D-glucopyranoside + Acetate  (cytoplasm)
   Genes: SVEN_RS23695

166. cys-1L-myo-inositol 2-deoxy-D-glucopyranoside synthase
   ATP + 1D-myo-inositol 2-deoxy-D-glucopyranoside + L-Cysteine -> 2 H+ + AMP + Diphosphate + cys-1D-myo-inositol 2-deoxy-D-glucopyranoside  (cytoplasm)
   Genes: SVEN_RS06150 or SVEN_RS19700

167. mycothiol synthase
   Acetyl-CoA + cys-1D-myo-inositol 2-deoxy-D-glucopyranoside -> mycothiol (reduced) + CoA  (cytoplasm)
   Genes: SVEN_RS19390

168. Lipoate-ATP adenylate transferase, EC 2.7.7.63, 6.3.1.20
   ATP + Lipoate -> lipoyl-AMP + Diphosphate  (cytoplasm)
   Genes: SVEN_RS31130

169. Lipoyl-adenylate protein ligase
   lipoyl-AMP -> AMP + lipoate (protein bound) + H+  (cytoplasm)
   Genes: SVEN_RS31130

170. Lipoyl(octanoyl) transferase
   Octanoyl-ACP (n-C8:0ACP) + H+ -> octanoate (protein bound) + acyl carrier protein  (cytoplasm)
   Genes: SVEN_RS09130

171. Malonyl-[ACP] methyltransferase
   S-Adenosyl-L-methionine + Malonyl-[acyl-carrier protein] -> S-Adenosyl-L-homocysteine + Malonyl-[acyl-carrier protein] methyl ester  (cytoplasm)

172. 3-Oxo-glutaryl-[ACP] methyl ester synthase
   Malonyl-[acyl-carrier protein] methyl ester + Malonyl-[acyl-carrier protein] + H+ -> acyl carrier protein + 3-Oxo-glutaryl-[acyl-carrier protein] methyl ester + CO2  (cytoplasm)
   Genes: SVEN_RS10855 or SVEN_RS30915 or SVEN_RS33660 or SVEN_RS30710 or SVEN_RS10855 or SVEN_RS33655 or SVEN_RS30915 or SVEN_RS29670 or SVEN_RS33660 or SVEN_RS29650 or SVEN_RS30710

173. 3-Oxo-glutaryl-[ACP] methyl ester reductase
   3-Oxo-glutaryl-[acyl-carrier protein] methyl ester + H+ + NADPH -> NADP+ + 3-Hydroxyglutaryl-[acyl-carrier protein] methyl ester  (cytoplasm)
   Genes: SVEN_RS29625 or SVEN_RS24335 or SVEN_RS20315 or SVEN_RS04390 or SVEN_RS10985 or SVEN_RS02390 or SVEN_RS30320 or SVEN_RS07770 or SVEN_RS08135 or SVEN_RS07105 or SVEN_RS09815 or SVEN_RS04390 or SVEN_RS14785 or SVEN_RS30945 or SVEN_RS09090 or SVEN_RS10985 or SVEN_RS02390 or SVEN_RS29170 or SVEN_RS26830 or SVEN_RS30320 or SVEN_RS07245 or SVEN_RS29625 or SVEN_RS24335 or SVEN_RS20315 or SVEN_RS10985 or SVEN_RS02390 or SVEN_RS30320

174. 3-Oxo-glutaryl-[ACP] methyl ester dehydratase, EC 4.2.1.59
   3-Hydroxyglutaryl-[acyl-carrier protein] methyl ester -> Enoylglutaryl-[acyl-carrier protein] methyl ester + H2O  (cytoplasm)

175. Enoylglutaryl-[ACP] methyl ester reductase, EC 1.3.1.10
   H+ + NADPH + Enoylglutaryl-[acyl-carrier protein] methyl ester -> Glutaryl-[acyl-carrier protein] methyl ester + NADP+  (cytoplasm)
   Genes: SVEN_RS07100 or SVEN_RS30705

176. 3-Oxo-pimeloyl-[ACP] methyl ester synthase
   Glutaryl-[acyl-carrier protein] methyl ester + Malonyl-[acyl-carrier protein] + H+ -> 3-Oxo-pimeloyl-[acyl-carrier protein] methyl ester + acyl carrier protein + CO2  (cytoplasm)
   Genes: SVEN_RS10855 or SVEN_RS30915 or SVEN_RS33660 or SVEN_RS30710 or SVEN_RS10855 or SVEN_RS33655 or SVEN_RS30915 or SVEN_RS29670 or SVEN_RS33660 or SVEN_RS29650 or SVEN_RS30710

177. 3-Oxo-pimeloyl-[ACP] methyl ester reductase
   3-Oxo-pimeloyl-[acyl-carrier protein] methyl ester + H+ + NADPH -> 3-Hydroxypimeloyl-[acyl-carrier protein] methyl ester + NADP+  (cytoplasm)
   Genes: SVEN_RS29625 or SVEN_RS24335 or SVEN_RS20315 or SVEN_RS04390 or SVEN_RS10985 or SVEN_RS02390 or SVEN_RS30320 or SVEN_RS07770 or SVEN_RS08135 or SVEN_RS07105 or SVEN_RS09815 or SVEN_RS04390 or SVEN_RS14785 or SVEN_RS30945 or SVEN_RS09090 or SVEN_RS10985 or SVEN_RS02390 or SVEN_RS29170 or SVEN_RS26830 or SVEN_RS30320 or SVEN_RS07245 or SVEN_RS29625 or SVEN_RS24335 or SVEN_RS20315 or SVEN_RS10985 or SVEN_RS02390 or SVEN_RS30320

178. 3-Oxo-pimeloyl-[ACP] methyl ester dehydratase, EC 4.2.1.59
   3-Hydroxypimeloyl-[acyl-carrier protein] methyl ester -> Enoylpimeloyl-[acyl-carrier protein] methyl ester + H2O  (cytoplasm)

179. Enoylpimeloyl-[ACP] methyl ester reductase, EC 1.3.1.10
   Enoylpimeloyl-[acyl-carrier protein] methyl ester + H+ + NADPH -> NADP+ + Pimeloyl-[acyl-carrier protein] methyl ester  (cytoplasm)
   Genes: SVEN_RS07100 or SVEN_RS30705

180. Pimeloyl-[ACP] methyl ester esterase, EC 3.1.1.85
   Pimeloyl-[acyl-carrier protein] methyl ester + H2O -> Methanol + Pimeloyl-[acyl-carrier protein]  (cytoplasm)

181. 3-methyl-2-oxobutanoate hydroxymethyltransferase, EC 2.1.2.11
   H2O + 3-Methyl-2-oxobutanoate + 5,10-Methylenetetrahydrofolate -> 5,6,7,8-Tetrahydrofolate + 2-Dehydropantoate  (cytoplasm)
   Genes: SVEN_RS09535

182. 2-dehydropantoate 2-reductase, EC 1.1.1.169
   2-Dehydropantoate + H+ + NADPH -> (R)-Pantoate + NADP+  (cytoplasm)
   Genes: SCO6562

183. NAD diphosphatase, EC 3.6.1.22, 3.6.1.9
   H2O + NAD+ -> AMP + 2 H+ + NMN  (cytoplasm)
   Genes: SVEN_RS24010

184. nicotinamide-nucleotide adenylyltransferase, EC 2.7.7.1, 2.7.7.18
   ATP + H+ + NMN -> Diphosphate + NAD+  (cytoplasm)
   Genes: SVEN_RS11620

185. NAD kinase, EC 2.7.1.23
   ATP + NAD+ -> ADP + NADP+ + H+  (cytoplasm)
   Genes: SVEN_RS06950

186. NAD synthase (nh3), EC 6.3.1.5, 6.3.5.1
   Deamino-NAD+ + ATP + Ammonium -> NAD+ + H+ + AMP + Diphosphate  (cytoplasm)
   Genes: SVEN_RS34485

187. NAD synthase (glutamine-hydrolysing), EC 6.3.5.1
   Deamino-NAD+ + L-Glutamine + H2O + ATP -> NAD+ + L-Glutamate + H+ + AMP + Diphosphate  (cytoplasm)
   Genes: SVEN_RS09510

188. nicotinamidase, EC 3.5.1.19
   Nicotinamide + H2O -> Nicotinate + Ammonium  (cytoplasm)
   Genes: SVEN_RS13180

189. Octanoate non-lipoylated apo domain ligase
   octanoate (n-C8:0) + H+ + ATP -> octanoate (protein bound) + AMP + Diphosphate  (cytoplasm)
   Genes: SVEN_RS31130

190. pyridoxine 5'-phosphate oxidase, EC 1.4.3.5
   O2 + Pyridoxine 5'-phosphate -> Pyridoxal 5'-phosphate + Hydrogen peroxide  (cytoplasm)
   Genes: SVEN_RS20855

191. Pyridoxal 5-phosphate synthase
   Dihydroxyacetone phosphate + L-Glutamine + D-Ribulose 5-phosphate -> L-Glutamate + Pyridoxal 5'-phosphate + H+ + Phosphate + 3 H2O  (cytoplasm)
   Genes: SVEN_RS05460 and SVEN_RS05465

192. threonine-phosphate synthase
   ATP + L-Threonine -> L-Threonine O-3-phosphate + H+ + ADP  (cytoplasm)

193. threonine-phosphate decarboxylase
   L-Threonine O-3-phosphate + H+ -> CO2 + D-1-Aminopropan-2-ol O-phosphate  (cytoplasm)

194. tyrosine lyase, EC 4.1.99.19
   NADPH + S-Adenosyl-L-methionine + L-Tyrosine -> L-Methionine + 5'-Deoxyadenosine + H+ + dehydroglycine + p-Cresol + NADP+  (cytoplasm)
   Genes: SVEN_RS08685

Genes: SVEN_RS23535, SVEN_RS24845, SVEN_RS20070, SVEN_RS08995, SVEN_RS21945, SVEN_RS30685, SVEN_RS04425, SVEN_RS31075, SVEN_RS07330, SVEN_RS30975, SVEN_RS04455, SVEN_RS17965, SVEN_RS07335, SVEN_RS09020, SVEN_RS18315, SVEN_RS08450, SVEN_RS09660, SVEN_RS03510, SVEN_RS24890, SVEN_RS22395, SVEN_RS25515, SVEN_RS26385, SVEN_RS04090, SVEN_RS16710, SVEN_RS21125, SVEN_RS04080, SVEN_RS01470, SVEN_RS05060, SCO4106, SVEN_RS33690, SVEN_RS16160, SVEN_RS15990, SVEN_RS22500, SVEN_RS23600, SVEN_RS22835, SVEN_RS14970, SVEN_RS17800, SVEN_RS04085, SVEN_RS07345, SVEN_RS14690, SVEN_RS21110, SVEN_RS06150, SVEN_RS19700, SVEN_RS17390, SVEN_RS17405, SVEN_RS17440, SVEN_RS17415, SVEN_RS17400, SVEN_RS07155, SVEN_RS14965, SVEN_RS11500, SVEN_RS07350, SVEN_RS05045, SVEN_RS04095, SVEN_RS11775, SVEN_RS15255, SVEN_RS15450, SVEN_RS21115, SVEN_RS20530, SVEN_RS16090, SVEN_RS27675, SVEN_RS16080, SVEN_RS00230, SVEN_RS31955, SVEN_RS24400, SVEN_RS23445, SVEN_RS24010, SVEN_RS07965, SCO6562, SVEN_RS26545, SVEN_RS28890, SVEN_RS32980, SVEN_RS11075, SVEN_RS36365, SVEN_RS07740, SVEN_RS02190, SVEN_RS07100, SVEN_RS30705, SVEN_RS29375, SVEN_RS27465, SVEN_RS26630, SVEN_RS17455, SVEN_RS20535, SVEN_RS33555, SVEN_RS35550, SVEN_RS27085, SVEN_RS15555, SVEN_RS27150, SVEN_RS05415, SVEN_RS21255, SVEN_RS27075, SVEN_RS15725, SVEN_RS27020, SVEN_RS25990, SVEN_RS30535, SCO6444, SVEN_RS28285, SVEN_RS16105, SVEN_RS14315, SVEN_RS07655, SVEN_RS07670, SVEN_RS15720, SVEN_RS26090, SVEN_RS16095, SVEN_RS20385, SVEN_RS19615, SVEN_RS08920, SVEN_RS25580, SVEN_RS23695, SVEN_RS31885, SVEN_RS31130, SVEN_RS09130, SVEN_RS09135, SVEN_RS26555, SVEN_RS19695, SVEN_RS19690, SVEN_RS24090, SVEN_RS09535, SVEN_RS14960, SVEN_RS23965, SVEN_RS19390, SVEN_RS06950, SVEN_RS34485, SVEN_RS09510, SVEN_RS00420, SVEN_RS13175, SVEN_RS11620, SVEN_RS13180, SVEN_RS09000, SVEN_RS05635, SVEN_RS15985, SVEN_RS29625, SVEN_RS24335, SVEN_RS20315, SVEN_RS04390, SVEN_RS10985, SVEN_RS02390, SVEN_RS30320, SVEN_RS07770, SVEN_RS08135, SVEN_RS07105, SVEN_RS09815, SVEN_RS14785, SVEN_RS30945, SVEN_RS09090, SVEN_RS29170, SVEN_RS26830, SVEN_RS07245, SVEN_RS10855, SVEN_RS30915, SVEN_RS33660, SVEN_RS30710, SVEN_RS33655, SVEN_RS29670, SVEN_RS29650, SVEN_RS20645, SVEN_RS15995, SCO1853, SVEN_RS27620, SVEN_RS05640, SVEN_RS20855, SVEN_RS15980, SVEN_RS27070, SVEN_RS15710, SVEN_RS05235, SVEN_RS28945, SVEN_RS26115, SVEN_RS05460, SVEN_RS05465, SVEN_RS08945, SVEN_RS05040, SVEN_RS05055, SVEN_RS08865, SVEN_RS07615, SVEN_RS07620, SVEN_RS07630, SVEN_RS07635, SVEN_RS29330, SVEN_RS05630, SCO2108, SVEN_RS26085, SVEN_RS08660, SVEN_RS08685, SVEN_RS11315, SVEN_RS23305, SVEN_RS15715, SVEN_RS28930